PWY-8427 in an organism or community that the file does not name
Subsystem of output (mishakula-group/BioEMMA_article), a genome-scale metabolic model of an organism or community that the file does not name. It holds 44 reactions and 7 genes.

1. (3R)-3-Hydroxybutanoyl-[acyl-carrier-protein] hydro-lyase, EC 4.2.1.59
   (R)-3-Hydroxybutanoyl-[acyl-carrier protein] → H2O + But-2-enoyl-[acyl-carrier protein]  (cytosol)
   Genes: BJKHBEAE_00449 or BJKHBEAE_01671

2. 3-hydroxyacyl-[acyl-carrier-protein] dehydratase (n-C4:0), EC 4.2.1.59
   (R)-3-Hydroxyacyl-[acyl-carrier protein] ⇌ H2O + But-2-enoyl-[acyl-carrier protein]  (cytosol)
   Genes: BJKHBEAE_00449 or BJKHBEAE_01671

3. (3R)-3-Hydroxybutanoyl-[acyl-carrier-protein] hydro-lyase, EC 4.2.1.59
   D-3-Hydroxyhexanoyl-[acp] ⇌ H2O + (2E)-Hexenoyl-[acp]  (cytosol)
   Genes: BJKHBEAE_00184 or BJKHBEAE_00287 or BJKHBEAE_00449 or BJKHBEAE_00933 or BJKHBEAE_01531 or BJKHBEAE_01671

4. (3R)-3-Hydroxypalmitoyl-[acyl-carrier-protein] hydro-lyase, EC 4.2.1.59
   R-3-hydroxypalmitoyl-acyl-carrierprotein- ⇌ H2O + (2E)-Hexadecenoyl-[acp]  (cytosol)
   Genes: BJKHBEAE_00184 or BJKHBEAE_00287 or BJKHBEAE_00449 or BJKHBEAE_00933 or BJKHBEAE_01531 or BJKHBEAE_01671

5. (3R)-3-Hydroxybutanoyl-[acyl-carrier-protein] hydro-lyase, EC 4.2.1.59
   (R)-3-Hydroxyoctanoyl-[acyl-carrier protein] → H2O + (2E)-Octenoyl-[acp]  (cytosol)
   Genes: BJKHBEAE_00184 or BJKHBEAE_00287 or BJKHBEAE_00449 or BJKHBEAE_00933 or BJKHBEAE_01531 or BJKHBEAE_01671

6. (3R)-3-Hydroxypalmitoyl-[acyl-carrier-protein] hydro-lyase, EC 4.2.1.59
   HMA ⇌ H2O + (2E)-Tetradecenoyl-[acp]  (cytosol)
   Genes: BJKHBEAE_00184 or BJKHBEAE_00287 or BJKHBEAE_00449 or BJKHBEAE_00933 or BJKHBEAE_01531 or BJKHBEAE_01671

7. (3R)-3-Hydroxypalmitoyl-[acyl-carrier-protein]:NADP+ oxidoreductase, EC 1.1.1.100
   NADP + R-3-hydroxypalmitoyl-acyl-carrierprotein- ⇌ H+ + NADPH + 3-oxohexadecanoyl-acp  (cytosol)
   Genes: BJKHBEAE_00184 or BJKHBEAE_00287 or BJKHBEAE_00933 or BJKHBEAE_01366 or BJKHBEAE_01531

8. (3R)-3-Hydroxyhexanoyl-[acyl-carrier-protein]:NADP+ oxidoreductase, EC 1.1.1.100
   NADP + D-3-Hydroxyhexanoyl-[acp] ⇌ H+ + NADPH + 3-Oxohexanoyl-[acp]  (cytosol)
   Genes: BJKHBEAE_00184 or BJKHBEAE_00287 or BJKHBEAE_00933 or BJKHBEAE_01366 or BJKHBEAE_01531

9. (3R)-3-Hydroxydecanoyl-[acyl-carrier-protein]:NADP+ oxidoreductase, EC 1.1.1.100
   H+ + NADPH + 3-oxodecanoyl-acp → NADP + (R)-3-Hydroxydecanoyl-[acyl-carrier protein]  (cytosol)
   Genes: BJKHBEAE_00184 or BJKHBEAE_00287 or BJKHBEAE_00933 or BJKHBEAE_01366 or BJKHBEAE_01531

10. (3R)-3-Hydroxybutanoyl-[acyl-carrier-protein] hydro-lyase, EC 4.2.1.59
   (R)-3-Hydroxydecanoyl-[acyl-carrier protein] ⇌ H2O + (2E)-Decenoyl-[acp]  (cytosol)
   Genes: BJKHBEAE_00184 or BJKHBEAE_00287 or BJKHBEAE_00449 or BJKHBEAE_00933 or BJKHBEAE_01531 or BJKHBEAE_01671

11. (3R)-3-Hydroxybutanoyl-[acyl-carrier protein]:NADP+ oxidoreductase, EC 1.1.1.100
   NADP + (R)-3-Hydroxybutanoyl-[acyl-carrier protein] ⇌ H+ + NADPH + Acetoacetyl-ACP  (cytosol)
   Genes: BJKHBEAE_00184 or BJKHBEAE_00287 or BJKHBEAE_00933 or BJKHBEAE_01366 or BJKHBEAE_01531

12. (3R)-3-Hydroxydodecanoyl-[acyl-carrier-protein]:NADP+ oxidoreductase, EC 1.1.1.100
   NADP + D-3-Hydroxydodecanoyl-[acp] ⇌ H+ + NADPH + 3-oxododecanoyl-acp  (cytosol)
   Genes: BJKHBEAE_00184 or BJKHBEAE_00287 or BJKHBEAE_00933 or BJKHBEAE_01366 or BJKHBEAE_01531

13. (3R)-3-Hydroxyoctanoyl-[acyl-carrier-protein]:NADP+ oxidoreductase, EC 1.1.1.100
   NADP + (R)-3-Hydroxyoctanoyl-[acyl-carrier protein] ⇌ H+ + NADPH + 3-oxooctanoyl-acp  (cytosol)
   Genes: BJKHBEAE_00184 or BJKHBEAE_00287 or BJKHBEAE_00933 or BJKHBEAE_01366 or BJKHBEAE_01531

14. (3R)-3-Hydroxytetradecanoyl-[acyl-carrier-protein]:NADP+ oxidoreductase, EC 1.1.1.100
   NADP + HMA ⇌ H+ + NADPH + 3-oxotetradecanoyl-acp  (cytosol)
   Genes: BJKHBEAE_00184 or BJKHBEAE_00287 or BJKHBEAE_00933 or BJKHBEAE_01366 or BJKHBEAE_01531

15. 4-methyl-3-oxo-hexanoyl-ACP:NADP+ oxidoreductase, EC 1.1.1.100
   H+ + NADPH + 4-methyl-3-oxo-hexanoyl-ACP ⇌ NADP + 4-methyl-3-hydroxy-hexanoyl-ACP  (cytosol)
   Genes: BJKHBEAE_01366

16. 6-methyl-3-oxo-octanoyl-ACP:NADP+ oxidoreductase, EC 1.1.1.100
   H+ + NADPH + 6-methyl-3-oxo-octanoyl-ACP ⇌ NADP + 6-methyl-3-hydroxy-octanoyl-ACP  (cytosol)
   Genes: BJKHBEAE_01366

17. 8-methyl-3-oxo-decanoyl-ACP:NADP+ oxidoreductase, EC 1.1.1.100
   H+ + NADPH + 8-methyl-3-oxo-decanoyl-ACP ⇌ NADP + 8-methyl-3-hydroxy-decanoyl-ACP  (cytosol)
   Genes: BJKHBEAE_01366

18. 10-methyl-3-oxo-dodecanoyl-ACP:NADP+ oxidoreductase, EC 1.1.1.100
   H+ + NADPH + 10-methyl-3-oxo-dodecanoyl-ACP ⇌ NADP + 10-methyl-3-hydroxy-dodecanoyl-ACP  (cytosol)
   Genes: BJKHBEAE_01366

19. 12-methyl-3-oxo-tetra-decanoyl-ACP:NADP+ oxidoreductase, EC 1.1.1.100
   H+ + NADPH + 12-methyl-3-oxo-tetra-decanoyl-ACP ⇌ NADP + 12-methyl-3-hydroxy-tetra-decanoyl-ACP  (cytosol)
   Genes: BJKHBEAE_01366

20. 14-methyl-3-oxo-hexa-decanoyl-ACP:NADP+ oxidoreductase, EC 1.1.1.100
   H+ + NADPH + 14-methyl-3-oxo-hexa-decanoyl-ACP ⇌ NADP + 14-methyl-3-hydroxy-hexa-decanoyl-ACP  (cytosol)
   Genes: BJKHBEAE_01366

21. 5-methyl-3-oxo-hexanoyl-ACP:NADP+ oxidoreductase, EC 1.1.1.100
   H+ + NADPH + 5-methyl-3-oxo-hexanoyl-ACP ⇌ NADP + 5-methyl-3-hydroxy-hexanoyl-ACP  (cytosol)
   Genes: BJKHBEAE_01366

22. 7-methyl-3-oxo-octanoyl-ACP:NADP+ oxidoreductase, EC 1.1.1.100
   H+ + NADPH + 7-methyl-3-oxo-octanoyl-ACP ⇌ NADP + 7-methyl-3-hydroxy-octanoyl-ACP  (cytosol)
   Genes: BJKHBEAE_01366

23. 9-methyl-3-oxo-decanoyl-ACP:NADP+ oxidoreductase, EC 1.1.1.100
   H+ + NADPH + 9-methyl-3-oxo-decanoyl-ACP ⇌ NADP + 9-methyl-3-hydroxy-decanoyl-ACP  (cytosol)
   Genes: BJKHBEAE_01366

24. 11-methyl-3-oxo-dodecanoyl-ACP:NADP+ oxidoreductase, EC 1.1.1.100
   H+ + NADPH + 11-methyl-3-oxo-dodecanoyl-ACP ⇌ NADP + 11-methyl-3-hydroxy-dodecanoyl-ACP  (cytosol)
   Genes: BJKHBEAE_01366

25. 13-methyl-3-oxo-tetra-decanoyl-ACP:NADP+ oxidoreductase, EC 1.1.1.100
   H+ + NADPH + 13-methyl-3-oxo-tetra-decanoyl-ACP ⇌ NADP + 13-methyl-3-hydroxy-tetra-decanoyl-ACP  (cytosol)
   Genes: BJKHBEAE_01366

26. 15-methyl-3-oxo-hexa-decanoyl-ACP:NADP+ oxidoreductase, EC 1.1.1.100
   H+ + NADPH + 15-methyl-3-oxo-hexa-decanoyl-ACP ⇌ NADP + 15-methyl-3-hydroxy-hexa-decanoyl-ACP  (cytosol)
   Genes: BJKHBEAE_01366

27. 4-methyl-3-oxo-pentanoyl-ACP:NADP+ oxidoreductase, EC 1.1.1.100
   H+ + NADPH + 4-methyl-3-oxo-pentanoyl-ACP ⇌ NADP + 4-methyl-3-hydroxy-pentanoyl-ACP  (cytosol)
   Genes: BJKHBEAE_01366

28. 6-methyl-3-oxo-heptanoyl-ACP:NADP+ oxidoreductase, EC 1.1.1.100
   H+ + NADPH + 6-methyl-3-oxo-heptanoyl-ACP ⇌ NADP + 6-methyl-3-hydroxy-heptanoyl-ACP  (cytosol)
   Genes: BJKHBEAE_01366

29. 8-methyl-3-oxo-nonanoyl-ACP:NADP+ oxidoreductase, EC 1.1.1.100
   H+ + NADPH + 8-methyl-3-oxo-nonanoyl-ACP ⇌ NADP + 8-methyl-3-hydroxy-nonanoyl-ACP  (cytosol)
   Genes: BJKHBEAE_01366

30. 10-methyl-3-oxo-undecanoyl-ACP:NADP+ oxidoreductase, EC 1.1.1.100
   H+ + NADPH + 10-methyl-3-oxo-undecanoyl-ACP ⇌ NADP + 10-methyl-3-hydroxy-undecanoyl-ACP  (cytosol)
   Genes: BJKHBEAE_01366

31. 12-methyl-3-oxo-tridecanoyl-ACP:NADP+ oxidoreductase, EC 1.1.1.100
   H+ + NADPH + 12-methyl-3-oxo-tridecanoyl-ACP ⇌ NADP + 12-methyl-3-hydroxy-tridecanoyl-ACP  (cytosol)
   Genes: BJKHBEAE_01366

32. 14-methyl-3-oxo-pentadecanoyl-ACP:NADP+ oxidoreductase, EC 1.1.1.100
   H+ + NADPH + 14-methyl-3-oxo-pentadecanoyl-ACP ⇌ NADP + 14-methyl-3-hydroxy-pentadecanoyl-ACP  (cytosol)
   Genes: BJKHBEAE_01366

33. 3-Hydroxyoctodecanoyl-ACP:NADP+ oxidoreductase, EC 1.1.1.100
   H+ + NADPH + 3-Oxooctodecanoyl-ACP ⇌ NADP + 3-Hydroxyoctodecanoyl-ACP  (cytosol)
   Genes: BJKHBEAE_01366

34. (3R)-3-Hydroxypalmitoyl-[acyl-carrier protein] hydro-lyase, EC 4.2.1.59
   R-3-hydroxypalmitoyl-acyl-carrierprotein- ⇌ H2O + 2-Hexadecenoyl-[acyl-carrier protein]  (cytosol)
   Genes: BJKHBEAE_00449 or BJKHBEAE_01671

35. 3-oxoacyl-[acyl-carrier-protein] reductase (n-C12:1), EC 1.1.1.100
   H+ + NADPH + 3-oxo-cis-dodec-5-enoyl-[acyl-carrier protein] ⇌ NADP + (R)-3-hydroxy-cis-dodec-5-enoyl-[acyl-carrier protein]  (cytosol)
   Genes: BJKHBEAE_01366

36. 3-hydroxyacyl-[acyl-carrier-protein] dehydratase (n-C12:1), EC 4.2.1.59
   (R)-3-hydroxy-cis-dodec-5-enoyl-[acyl-carrier protein] → H2O + trans-3-cis-5-dodecenoyl-[acyl-carrier protein]  (cytosol)
   Genes: BJKHBEAE_00449 or BJKHBEAE_01671

37. 3-oxoacyl-[acyl-carrier-protein] reductase (n-C14:1), EC 1.1.1.100
   H+ + NADPH + 3-oxo-cis-myristol-7-eoyl-[acyl-carrier protein] ⇌ NADP + (R)-3-hydroxy-cis-myristol-7-eoyl-[acyl-carrier protein]  (cytosol)
   Genes: BJKHBEAE_01366

38. 3-hydroxyacyl-[acyl-carrier-protein] dehydratase (n-C14:1), EC 4.2.1.59
   (R)-3-hydroxy-cis-myristol-7-eoyl-[acyl-carrier protein] → H2O + trans-3-cis-7-myristoleoyl-[acyl-carrier protein]  (cytosol)
   Genes: BJKHBEAE_00449 or BJKHBEAE_01671

39. 3-oxoacyl-[acyl-carrier-protein] reductase (n-C16:1), EC 1.1.1.100
   H+ + NADPH + 3-oxo-cis-palm-9-eoyl-[acyl-carrier protein] ⇌ NADP + (R)-3-hydroxy-cis-palm-9-eoyl-[acyl-carrier protein]  (cytosol)
   Genes: BJKHBEAE_01366

40. 3-hydroxyacyl-[acyl-carrier-protein] dehydratase (n-C16:1), EC 4.2.1.59
   (R)-3-hydroxy-cis-palm-9-eoyl-[acyl-carrier protein] → H2O + trans-3-cis-9-palmitoleoyl-[acyl-carrier protein]  (cytosol)
   Genes: BJKHBEAE_00449 or BJKHBEAE_01671

41. 3-oxoacyl-[acyl-carrier-protein] reductase (n-C18:0), EC 1.1.1.100
   H+ + NADPH + 3-Oxooctadecanoyl-[acyl-carrier protein] ⇌ NADP + R-3-Hydroxyoctadecanoyl-acyl-carrierprotein-  (cytosol)
   Genes: BJKHBEAE_01366

42. 3-hydroxyacyl-[acyl-carrier-protein] dehydratase (n-C18:0), EC 4.2.1.59
   R-3-Hydroxyoctadecanoyl-acyl-carrierprotein- → H2O + trans-octadec-2-enoyl-[acyl-carrier protein]  (cytosol)
   Genes: BJKHBEAE_00449 or BJKHBEAE_01671

43. 3-oxoacyl-[acyl-carrier-protein] reductase (n-C18:1), EC 1.1.1.100
   H+ + NADPH + 3-oxo-cis-vacc-11-enoyl-[acyl-carrier protein] ⇌ NADP + (R)-3-hydroxy-cis-vacc-11-enoyl-[acyl-carrier protein]  (cytosol)
   Genes: BJKHBEAE_01366

44. 3-hydroxyacyl-[acyl-carrier-protein] dehydratase (n-C18:1), EC 4.2.1.59
   (R)-3-hydroxy-cis-vacc-11-enoyl-[acyl-carrier protein] → H2O + trans-3-cis-11-vacceoyl-[acyl-carrier protein]  (cytosol)
   Genes: BJKHBEAE_00449 or BJKHBEAE_01671